Path2Models BMID000000141185: Methane metabolism
Organism: Mycoplasma hyopneumoniae (strain J / ATCC 25934 / NCTC 10110)
13 reactions and 23 genes.
The model assigns no subsystems; reactions are grouped by the KEGG pathway of their KEGG reaction, so a group may be only a fragment of its pathway. Arrows are two-way because the pipeline did not curate directions.

- D-fructofuranose 1,6-bisphosphate(4-) <-> D-glyceraldehyde 3-phosphate + glycerone phosphate in the intracellular. D-fructose-1,6-bisphosphate D-glyceraldehyde-3-phosphate-lyase (glycerone-phosphate-forming) (EC 4.1.2.13), encoded by fba [MHJ_0014] or MHJ_RS03035 [MHJ_0574] or MetaCyc_GJ59_14_MONOMER or MetaCyc_GJ59_594_MONOMER.
- 3-phospho-D-glycerate <-> 2-phospho-D-glycerate in the intracellular. 2-Phospho-D-glycerate 2,3-phosphomutase (EC 5.4.2.1, 5.4.2.4), encoded by gpmI [MHJ_0595] or MetaCyc_GJ59_615_MONOMER.
- H2O + phosphoenolpyruvate <-> 2-phospho-D-glycerate in the intracellular. 2-phospho-D-glycerate hydro-lyase (phosphoenolpyruvate-forming) (EC 4.2.1.11), encoded by eno [MHJ_0242] or MetaCyc_GJ59_256_MONOMER.
- H(+) + D-fructofuranose 1,6-bisphosphate(4-) + ADP <-> ATP + beta-D-fructofuranose 6-phosphate(2-) in the intracellular. ATP:D-fructose-6-phosphate 1-phosphotransferase (EC 2.7.1.11), encoded by pfkA [MHJ_0107] or MetaCyc_GJ59_117_MONOMER.
- H2O + D-fructofuranose 1,6-bisphosphate(4-) <-> beta-D-fructofuranose 6-phosphate(2-) + phosphate in the intracellular. D-Fructose-1,6-bisphosphate 1-phosphohydrolase (EC 3.1.3.11), encoded by pfkA [MHJ_0107].
- CoA + acetyl phosphate(2-) <-> acetyl-CoA(4-) + phosphate in the intracellular. acetyl-CoA:phosphate acetyltransferase (EC 2.3.1.8), encoded by MHJ_RS02700 [MHJ_0506] or MetaCyc_GJ59_527_MONOMER.
- H(+) + CO(2) + reduced ferredoxin + acetyl-CoA(4-) <-> CoA + oxidized ferredoxin + pyruvate in the intracellular. pyruvate:ferredoxin 2-oxidoreductase (CoA-acetylating) (EC 1.2.7.-, 1.2.7.1), encoded by pdhA [MHJ_0111] or MHJ_RS00640 [MHJ_0112] or MHJ_RS02685 [MHJ_0503] or lpdA [MHJ_0504] or MHJ_RS03025 [MHJ_0572].
- H2O + pyruvate + ATP <-> 2 H(+) + AMP + phosphoenolpyruvate + phosphate in the intracellular. ATP:pyruvate,water phosphotransferase (EC 2.7.9.2), encoded by pyk [MHJ_0122].
- acetyl phosphate(2-) + ADP <-> acetate + ATP in the intracellular. ATP:acetate phosphotransferase (EC 2.7.2.1, 2.7.2.15), encoded by MHJ_RS02695 [MHJ_0505] or MetaCyc_GJ59_526_MONOMER.
- H(+) + NADH(2-) + oxaloacetate <-> NAD(+) + (S)-malate in the intracellular. (S)-malate:NAD+ oxidoreductase (EC 1.1.1.299, 1.1.1.37, 1.1.1.38), encoded by MetaCyc_GJ59_146_MONOMER.
- (6R)-5,10-methylenetetrahydrofolate + H2O + glycine <-> L-serine + (6S)-5,6,7,8-tetrahydrofolate in the intracellular. 5,10-Methylenetetrahydrofolate:glycine hydroxymethyltransferase (EC 2.1.2.1), encoded by glyA [MHJ_0218] or MetaCyc_GJ59_232_MONOMER.
- H2O + glycine + 5,10-methylenetetrahydromethanopterin(3-) <-> L-serine + 5,6,7,8-tetrahydromethanopterin(3-) in the intracellular. 5,10-methylenetetrahydromethanopterin:glycine hydroxymethyltransferase (EC 2.1.2.-, 2.1.2.1), encoded by glyA [MHJ_0218].
- L-serine + glyoxylate <-> glycine + 3-hydroxypyruvate in the intracellular. L-Serine:glyoxylate aminotransferase (EC 2.6.1.45), encoded by glyA [MHJ_0218].

Genes: fba, MHJ_RS03035, MetaCyc_GJ59_14_MONOMER, MetaCyc_GJ59_594_MONOMER, eno, MetaCyc_GJ59_256_MONOMER, gpmI, MetaCyc_GJ59_615_MONOMER, pfkA, MetaCyc_GJ59_117_MONOMER, glyA, MetaCyc_GJ59_232_MONOMER, MHJ_RS02700, MetaCyc_GJ59_527_MONOMER, MHJ_RS02695, MetaCyc_GJ59_526_MONOMER, pdhA, MHJ_RS00640, MHJ_RS02685, lpdA, MHJ_RS03025, pyk, MetaCyc_GJ59_146_MONOMER